Folate biosynthesis in Mycoplasma hominis (strain ATCC 23114 / NBRC 14850 / NCTC 10111 / PG21)
Subsystem of Path2Models BMID000000141306, a genome-scale metabolic model of Mycoplasma hominis (strain ATCC 23114 / NBRC 14850 / NCTC 10111 / PG21). It holds 2 reactions.
The model assigns no subsystems; reactions are grouped by the KEGG pathway of their KEGG reaction, so a group may be only a fragment of its pathway. Arrows are two-way because the pipeline did not curate directions.

- H(+) + dihydrofolate(2-) + ADP + phosphate <=> ATP + L-glutamate + 7,8-dihydropteroate in the intracellular. 7,8-dihydropteroate:L-glutamate ligase (ADP-forming) (EC 6.3.2.12, 6.3.2.17), no gene assigned. KEGG R02237.
- H(+) + dihydrofolate(2-) + NADPH <=> NADP(+) + (6S)-5,6,7,8-tetrahydrofolate in the intracellular. 5,6,7,8-tetrahydrofolate:NADP+ oxidoreductase (EC 1.5.1.3), no gene assigned. KEGG R00939.